Path2Models BMID000000142597: Valine, leucine and isoleucine biosynthesis
Organism: Escherichia coli O104:H4 (strain 2009EL-2071)
24 reactions and 17 genes.
The model assigns no subsystems; reactions are grouped by the KEGG pathway of their KEGG reaction, so a group may be only a fragment of its pathway. Arrows are two-way because the pipeline did not curate directions.

reaction | equation | compartment | EC | gene rule | PMID
MNXR15483_i: R03898 | H2O + citraconate(2-) <=> D-erythro-3-methylmalate(2-) | intracellular | 4.2.1.35 | O3O_04190 or O3O_04195 | -
MNXR14719_i: (2R,3S)-3-methylmalate:NAD+ oxidoreductase | NADH(2-) + CO(2) + 2-oxobutanoate <=> D-erythro-3-methylmalate(2-) + NAD(+) | intracellular | 1.1.1.85, 1.1.1.n5 | O3O_04200 | -
MNXR3132_i: 3-Isopropylmalate:NAD+ oxidoreductase | H(+) + NADH(2-) + (2S)-2-isopropyl-3-oxosuccinate(2-) <=> NAD(+) + (2R,3S)-3-isopropylmalate(2-) | intracellular | 1.1.1.85 | O3O_04200 | -
MNXR3133_i: 3-Isopropylmalate hydro-lyase | (2R,3S)-3-isopropylmalate(2-) <=> 2-isopropylmaleate(2-) + H2O | intracellular | 4.2.1.33 | O3O_04190 or O3O_04195 | -
MNXR3134_i: 2-Isopropylmalate hydro-lyase | (2S)-2-isopropylmalate(2-) <=> 2-isopropylmaleate(2-) + H2O | intracellular | 4.2.1.33 | O3O_04190 or O3O_04195 | -
MNXR5732_i: L-leucine:NAD+ oxidoreductase (deaminating) | H(+) + NADH(2-) + NH4(+) + 4-methyl-2-oxopentanoate <=> L-leucine zwitterion + H2O + NAD(+) | intracellular | 1.4.1.9 | O3O_00325 | -
MNXR31792_i: L-Leucine:2-oxoglutarate aminotransferase | 4-methyl-2-oxopentanoate + L-glutamate <=> L-leucine zwitterion + 2-oxoglutarate | intracellular | 2.6.1.42, 2.6.1.6, 2.6.1.67 | O3O_00325 | -
MNXR32586_i: L-Valine:2-oxoglutarate aminotransferase | 3-methyl-2-oxobutanoate + L-glutamate <=> L-valine zwitterion + 2-oxoglutarate | intracellular | 2.6.1.42, 2.6.1.6 | O3O_00325 or O3O_17585 or O3O_24680 | -
MNXR31743_i: L-Isoleucine:2-oxoglutarate aminotransferase | 2-oxoglutarate + L-isoleucine zwitterion <=> (S)-3-methyl-2-oxovalerate + L-glutamate | intracellular | 2.6.1.42, 2.6.1.67 | O3O_00325 | -
MNXR1536_i: (R)-2,3-Dihydroxy-3-methylpentanoate hydro-lyase | H2O + (S)-3-methyl-2-oxovalerate <=> (2R,3R)-2,3-dihydroxy-3-methylpentanoate | intracellular | 4.2.1.9 | O3O_00330 | -
MNXR15892_i: (R)-2,3-Dihydroxy-3-methylpentanoate:NADP+ oxidoreductase (isomerizing) | H(+) + (R)-3-hydroxy-3-methyl-2-oxopentanoate + NADPH <=> (2R,3R)-2,3-dihydroxy-3-methylpentanoate + NADP(+) | intracellular | 1.1.1.86 | O3O_00345 | -
MNXR15675_i: (R)-2,3-Dihydroxy-3-methylbutanoate:NADP+ oxidoreductase (isomerizing) | H(+) + 3-hydroxy-3-methyl-2-oxobutanoate + NADPH <=> NADP(+) + 2,3-dihydroxy-3-methylbutanoate | intracellular | 1.1.1.86 | O3O_00345 | -
MNXR1535_i: 2,3-Dihydroxy-3-methylbutanoate hydro-lyase | 2,3-dihydroxy-3-methylbutanoate <=> H2O + 3-methyl-2-oxobutanoate | intracellular | 4.2.1.9 | O3O_00330 | -
MNXR3135_i: acetyl-CoA:3-methyl-2-oxobutanoate C-acetyltransferase (thioester-hydrolysing, carboxymethyl-forming) | H2O + acetyl-CoA(4-) + 3-methyl-2-oxobutanoate <=> H(+) + CoA + (2S)-2-isopropylmalate(2-) | intracellular | 2.3.3.13, 4.1.3.12 | O3O_04205 | -
MNXR5342_i: L-Valine:pyruvate aminotransferase | 3-methyl-2-oxobutanoate + L-alanine zwitterion <=> L-valine zwitterion + pyruvate | intracellular | 2.6.1.66 | O3O_17585 or O3O_24680 or O3O_00325 | -
MNXR385_i: pyruvate:2-oxobutanoate acetaldehydetransferase (decarboxylating) | H(+) + 2-oxobutanoate + pyruvate <=> (S)-2-hydroxy-2-ethyl-3-oxobutanoate + CO(2) | intracellular | 2.2.1.6, 4.1.3.18 | O3O_00315 or O3O_00320 or O3O_04220 or O3O_04225 or O3O_25430 or O3O_25435 | -
MNXR15893_i: (S)-2-Aceto-2-hydroxybutanoate:NADP+ oxidoreductase (isomerizing) | (S)-2-hydroxy-2-ethyl-3-oxobutanoate <=> (R)-3-hydroxy-3-methyl-2-oxopentanoate | intracellular | 1.1.1.86, 5.4.99.3 | O3O_00345 | -
MNXR392_i: pyruvate:pyruvate acetaldehydetransferase (decarboxylating) | H(+) + 2 pyruvate <=> CO(2) + 2-acetyllactate | intracellular | 2.2.1.6, 4.1.3.18 | O3O_00315 or O3O_00320 or O3O_04220 or O3O_04225 or O3O_25430 or O3O_25435 | -
MNXR6714_i: 2-Acetolactate methylmutase | 3-hydroxy-3-methyl-2-oxobutanoate <=> 2-acetyllactate | intracellular | 1.1.1.86, 5.4.99.3 | O3O_00345 | -
MNXR3962_i: R01652 | H(+) + (2S)-2-isopropyl-3-oxosuccinate(2-) <=> CO(2) + 4-methyl-2-oxopentanoate | intracellular | 1.1.1.85 | O3O_04200 | -
MNXR14818_i: L-Valine:NAD+ oxidoreductase(deaminating) | H(+) + NADH(2-) + NH4(+) + 3-methyl-2-oxobutanoate <=> L-valine zwitterion + H2O + NAD(+) | intracellular | 1.4.1.23, 1.4.1.9 | O3O_00325 or O3O_17585 or O3O_24680 | -
MNXR14982_i: L-Isoleucine:NAD+ oxidoreductase(deaminating) | H2O + L-isoleucine zwitterion + NAD(+) <=> H(+) + NADH(2-) + NH4(+) + (S)-3-methyl-2-oxovalerate | intracellular | 1.4.1.9 | O3O_00325 | -
MNXR5058_i: L-threonine ammonia-lyase (2-oxobutanoate-forming) | NH4(+) + 2-oxobutanoate <=> L-threonine zwitterion | intracellular | 4.3.1.19 | O3O_00335 or O3O_22290 | -
MNXR7636_i: (R)-2-Methylmalate hydro-lyase | H2O + citraconate(2-) <=> D-citramalate(2-) | intracellular | 4.2.1.35 | O3O_04190 or O3O_04195 | -

Genes: O3O_00335, O3O_22290, O3O_00325, O3O_17585, O3O_24680, O3O_04190, O3O_04195, O3O_04200, O3O_00345, O3O_04205, O3O_00330, O3O_00315, O3O_00320, O3O_04220, O3O_04225, O3O_25430, O3O_25435